One subsystem of EMBL GEMs Curtobacterium flaccumfaciens UCD AKU, a genome-scale metabolic model of Curtobacterium flaccumfaciens UCD AKU: 13 reactions and 14 genes.
The model file names no subsystems; reactions are grouped by the subsystem or pathway that their identifiers have in BiGG, VMH, KEGG or MetaCyc, so a group may be only a fragment of its pathway.

reaction | equation | compartment | EC | gene rule | PMID
Cytochrome oxidase bo3 (ubiquinol-8: 4 protons) (periplasm) | 4 H+ [cytosol] + 0.5 O2 [cytosol] + Ubiquinol-8 [cytosol] => H2O [cytosol] + Ubiquinone-8 [cytosol] + 4 H+ [periplasm] | several | - | - | -
Glucose dehydrogenase (ubiquinone-8 as acceptor) (periplasm) | Ubiquinone-8 [cytosol] + D-Glucose [periplasm] + H2O [periplasm] => Ubiquinol-8 [cytosol] + D-Gluconate [periplasm] + H+ [periplasm] | several | - | WP_017887870.1 | -
L-Lactate dehydrogenase (ubiquinone) | L-Lactate + Ubiquinone-8 => Pyruvate + Ubiquinol-8 | cytosol | 1.1.2.3 | WP_017888444.1 | -
Pyruvate oxidase | H2O + Pyruvate + Ubiquinone-8 => Acetate + CO2 + Ubiquinol-8 | cytosol | - | WP_017887566.1 | -
L-Lactate dehydrogenase (menaquinone) | L-Lactate + Menaquinone 8 => Menaquinol 8 + Pyruvate | cytosol | 1.1.2.3 | WP_017888444.1 | -
NADH dehydrogenase (menaquinone-8 & 0 protons) | H+ + Menaquinone 8 + NADH => Menaquinol 8 + NAD+ | cytosol | - | WP_017886975.1 or WP_017887302.1 | -
NADH dehydrogenase (ubiquinone-8 ) | H+ + NADH + Ubiquinone-8 => NAD+ + Ubiquinol-8 | cytosol | - | WP_017886975.1 or WP_017887302.1 | -
NADH dehydrogenase (demethylmenaquinone-8 & 0 protons) | 2-Demethylmenaquinone 8 + H+ + NADH => 2-Demethylmenaquinol 8 + NAD+ | cytosol | - | WP_017886975.1 or WP_017887302.1 | -
NADPH Quinone Reductase (Ubiquinone-8) | H+ + NADPH + Ubiquinone-8 => NADP+ + Ubiquinol-8 | cytosol | - | WP_017886574.1 | -
QRr | H+ + NADPH + Ubiquinone => NADP+ + Ubiquinol | cytosol | - | WP_017887999.1 | -
Thioredoxin reductase (NADPH) | H+ + NADPH + Oxidized thioredoxin => NADP+ + Reduced thioredoxin | cytosol | 1.8.1.9 | WP_017887117.1 or WP_017887517.1 or WP_017887829.1 or WP_017888232.1 | -
CYO1a | 2 H+ [cytosol] + 2 Ferricytochrome c [cytosol] + Ubiquinol [cytosol] => 2 H+ [extracellular space] + 2 Ferrocytochrome c C42H53FeN8O6S2 [cytosol] + Ubiquinone [cytosol] | several | - | WP_017887338.1 and WP_017887339.1 and WP_042537210.1 | -
CYO1b | 0.5 O2 + 2 Ferrocytochrome c C42H53FeN8O6S2 => H2O + 2 Ferricytochrome c | cytosol | - | - | -

Genes: WP_017887338.1, WP_017887339.1, WP_042537210.1, WP_017887870.1, WP_017888444.1, WP_017886975.1, WP_017887302.1, WP_017886574.1, WP_017887566.1, WP_017887999.1, WP_017887117.1, WP_017887517.1, WP_017887829.1, WP_017888232.1

Subsystem: Oxidative Phosphorylation